One subsystem of AGORA2 Salmonella enterica subsp enterica serovar Montevideo str 19N, a genome-scale metabolic model of Salmonella enterica subsp enterica serovar Montevideo str 19N, version 2.01: 28 reactions and 54 genes.

1. alpha-D-mannosyl-3-phosphoglycerate phosphohydrolase
   2-(alpha-D-Mannosyl)-3-phosphoglycerate + Water ⇌ proton + 2(alpha-D-Mannosyl)-D-glycerate + hydrogenphosphate  (cytosol)
   Genes: WP_001562537.1

2. D-Fructose 2-phosphate phosphatase
   beta-D-Fructose 2-phosphate + Water ⇌ D-Fructose + proton + hydrogenphosphate  (cytosol)
   Genes: WP_000830105.1

3. Hexokinase (D-Fructose:ATP), EC 2.7.1.1, 2.7.1.4
   ATP + D-Fructose → ADP + D-Fructose 6-phosphate + proton  (cytosol)
   Genes: SEEM19N_RS22085 or WP_001219270.1
   KEGG R00867; MetaNetX MNXR100614

4. ADP:D-fructose-6-phosphate 1-phosphotransferase
   ADP + D-Fructose 6-phosphate ⇌ AMP + D-Fructose 1,6-bisphosphate + proton  (cytosol)
   Genes: WP_000844725.1 or WP_000350272.1 or SEEM19N_RS00065 or SEEM19N_RS02385 or WP_001528888.1

5. mannitol-1-phosphate 5-dehydrogenase, EC 1.1.1.17
   D-Mannitol 1-phosphate + Nicotinamide adenine dinucleotide ⇌ D-Fructose 6-phosphate + proton + Nicotinamide adenine dinucleotide - reduced  (cytosol)
   Genes: (WP_031233063.1 or SEEM19N_RS08405) or (SEEM19N_RS08405 or WP_031233063.1)
   MetaNetX MNXR83262

6. Mannose-6-Phosphate Isomerase, EC 5.3.1.8
   D-Mannose 6-phosphate ⇌ D-Fructose 6-phosphate  (cytosol)
   Genes: SEEM19N_RS12015 or SEEM19N_RS14765 or SEEM19N_RS22105 or SEEM19N_RS00805 or WP_001170611.1
   KEGG R01819; MetaNetX MNXR101382

7. sorbitol-6-phosphate dehydrogenase, EC 1.1.1.140
   Nicotinamide adenine dinucleotide + D-Sorbitol 6-phosphate ⇌ D-Fructose 6-phosphate + proton + Nicotinamide adenine dinucleotide - reduced  (cytosol)
   Genes: SEEM19N_RS13480 or SEEM19N_RS13480
   MetaNetX MNXR84172

8. Ketohexokinase, EC 2.7.1.3
   ATP + D-Fructose → ADP + D-Fructose 1-phosphate + proton  (cytosol)
   Genes: SEEM19N_RS21550
   Rhea 18148; KEGG R00866; MetaNetX MNXR100936

9. D-Fructose 1-Phosphate D-Glyceraldehyde-3-Phosphate-Lyase, EC 4.1.2.13
   D-Fructose 1-phosphate ⇌ Dihydroxyacetone phosphate + D-Glyceraldehyde  (cytosol)
   Genes: SEEM19N_RS19420
   Rhea 30854; KEGG R02568; MetaNetX MNXR99460

10. L-fuculose 1-phosphate aldolase, EC 4.1.2.17
   L-Fuculose 1-phosphate ⇌ Dihydroxyacetone phosphate + (S)-lactaldehyde  (cytosol)
   Genes: SEEM19N_RS19890 or SEEM19N_RS18495
   MetaNetX MNXR82812

11. Rhamnulose-1-phosphate aldolase, EC 4.1.2.19
   L-Rhamnulose 1-phosphate ⇌ Dihydroxyacetone phosphate + (S)-lactaldehyde  (cytosol)
   Genes: WP_001179696.1 or SEEM19N_RS21975
   MetaNetX MNXR84117

12. Triokinase, EC 2.7.1.28
   ATP + D-Glyceraldehyde → ADP + Glyceraldehyde 3-phosphate + proton  (cytosol)
   Genes: SEEM19N_RS16885 or WP_000706486.1 or WP_001543411.1 or SEEM19N_RS19965
   KEGG R01059; MetaNetX MNXR104940

13. xylose isomerase, EC 5.3.1.5
   D-glucose ⇌ D-Fructose  (cytosol)
   Genes: (WP_001149561.1 or SEEM19N_RS08275) or (WP_000790032.1 or SEEM19N_RS08560)
   MetaNetX MNXR93649

14. ATP:erythritol 4-phosphotransferase
   ATP + Erythritol ⇌ ADP + D-Erythritol 4-phosphate  (cytosol)
   Genes: WP_000136809.1 or SEEM19N_RS22180

15. Fructose-2, 6-Bisphosphate 2-Phosphatase, EC 3.1.3.46
   beta-D-fructofuranose 2,6-bisphosphate(4-) + Water → D-Fructose 6-phosphate + hydrogenphosphate  (cytosol)
   Genes: SEEM19N_RS22270 or SEEM19N_RS14515 or SEEM19N_RS05890
   KEGG R02731; MetaNetX MNXR99466

16. L-fucose isomerase, EC 5.3.1.25
   L-fucose ⇌ L-fuculose  (cytosol)
   Genes: WP_000724126.1 or SEEM19N_RS19880
   MetaNetX MNXR2192

17. L-fuculokinase, EC 2.7.1.51
   ATP + L-fuculose → ADP + L-Fuculose 1-phosphate + proton  (cytosol)
   Genes: SEEM19N_RS19875 or WP_000806776.1
   MetaNetX MNXR2193

18. Fucokinase, EC 2.7.1.52
   ATP + L-fucose → ADP + L-Fucose 1-phosphate + proton  (cytosol)
   Genes: WP_000091249.1 or SEEM19N_RS04575
   MetaNetX MNXR99595

19. Hexokinase (D-Mannose:ATP), EC 2.7.1.1, 2.7.1.7
   ATP + D-Mannose → ADP + proton + D-Mannose 6-phosphate  (cytosol)
   Rhea 11031; KEGG R01326; MetaNetX MNXR95795

20. Mannose-1-Phosphate Guanylyltransferase (GDP), EC 2.7.7.22
   GDP + proton + D-Mannose 1-phosphate → GDP-alpha-D-mannose(2-) + hydrogenphosphate  (cytosol)
   Genes: (SEEM19N_RS00805 or SEEM19N_RS12015) or (SEEM19N_RS00805 or SEEM19N_RS12015)
   Rhea 12908; KEGG R00883; MetaNetX MNXR101376

21. GDP-D-Mannose Dehydratase, EC 4.2.1.47
   GDP-alpha-D-mannose(2-) → GDP-4-dehydro-6-deoxy-alpha-D-mannose(2-) + Water  (cytosol)
   Genes: SEEM19N_RS00785 or WP_000048160.1
   Rhea 23823; KEGG R00888; MetaNetX MNXR100377

22. GDP-L-Fucose Synthase, EC 1.1.1.271
   GDP-4-dehydro-6-deoxy-alpha-D-mannose(2-) + proton + Nicotinamide adenine dinucleotide phosphate - reduced → GDP-L-fucose(2-) + Nicotinamide adenine dinucleotide phosphate  (cytosol)
   Genes: SEEM19N_RS00790
   Rhea 18888; KEGG R05692; MetaNetX MNXR100108

23. Alpha-galactosidase (EC 3.2.1.22)
   Water + mannotriose (beta-1,4) ⇌ D-Galactose + Melibiose  (cytosol)
   Genes: SEEM19N_RS08965
   MetaNetX MNXR79744

24. L-rhamnose isomerase, EC 5.3.1.14
   L-Rhamnose ⇌ L-Rhamnulose  (cytosol)
   Genes: (WP_000211474.1 or SEEM19N_RS21980) or (WP_000211474.1 or SEEM19N_RS21980)
   MetaNetX MNXR4630

25. rhamnulokinase, EC 2.7.1.5
   ATP + L-Rhamnulose → ADP + proton + L-Rhamnulose 1-phosphate  (cytosol)
   Genes: SEEM19N_RS21985 or WP_000143975.1
   MetaNetX MNXR4631

26. D-Sorbitol Dehydrogenase (D-Fructose Producing), EC 1.1.1.14, 1.1.1.15
   Nicotinamide adenine dinucleotide + D-glucitol → D-Fructose + proton + Nicotinamide adenine dinucleotide - reduced  (cytosol)
   KEGG R00875; MetaNetX MNXR104283

27. salicylaldehyde:NAD+ oxidoreductase
   Water + Nicotinamide adenine dinucleotide + Salicylaldehyde ⇌ 2 proton + Nicotinamide adenine dinucleotide - reduced + Salicylic acid, o-Hydroxybenzoic acid  (cytosol)
   Genes: SEEM19N_RS12680 or WP_000799940.1 or WP_001289142.1

28. L-sorbose 1-phosphate reductase, EC 1.1.1.-
   Nicotinamide adenine dinucleotide phosphate - reduced + L-Sorbose 1-phosphate ⇌ Nicotinamide adenine dinucleotide phosphate + D-Sorbitol 6-phosphate  (cytosol)
   Genes: WP_000853170.1
   MetaNetX MNXR59462

Subsystem: Fructose and mannose metabolism